AGORA2 Escherichia coli KTE219: Urea cycle
Organism: Escherichia coli KTE219
8 reactions and 18 genes.

1. N-acetylglutamate synthase (ACGS), EC 2.3.1.1
   Acetyl-CoA + L-glutamate => N-acetyl-L-glutamate(2-) + CoA + H+  (cytosol)
   Genes: 1181765.3.2833_1.peg
   MetaNetX MNXR30582

2. Acetylornithine deacetylase, reversible (ACODAr), EC 3.5.1.14, 3.5.1.16
   N(2)-acetyl-L-ornithine + H2O <=> Acetate + Ornithine  (cytosol)
   Genes: 1181765.3.1711_10.peg or 1181765.3.2634_14.peg or 1181765.3.3509.peg
   MetaNetX MNXR30607

3. Glycine Amidinotransferase, Cytosolic (GLYAMDTRc), EC 2.1.4.1
   L-arginine + Glycine <=> guanidinoacetic acid + Ornithine  (cytosol)
   Genes: A17C_RS20520 or A17C_RS12420 or A17C_RS01410 or WP_001540649.1 or A17C_RS04230
   MetaNetX MNXR100312

4. ornithine carbamoyltransferase (OCBT), EC 2.1.3.3
   Carbamoyl phosphate + Ornithine <=> L-citrulline + H+ + phosphate  (cytosol)
   Genes: 1181765.3.4597_21.peg
   MetaNetX MNXR51003

5. Ornithine Decarboxylase (ORNDC), EC 4.1.1.17
   H+ + Ornithine => CO2 + Putrescine  (cytosol)
   Genes: (A17C_RS10035 or WP_001362902.1 or A17C_RS21085 or WP_001305317.1) or (WP_001120720.1 or A17C_RS10570)
   Rhea 22967; KEGG R00670; MetaNetX MNXR102209

6. Spermidine Synthase (SPMS), EC 2.5.1.16
   S-Adenosylmethioninamine + Putrescine => 5-Methylthioadenosine + H+ + Spermidine  (cytosol)
   Genes: A17C_RS00850
   KEGG R01920; MetaNetX MNXR95860

7. N-acetyl-g-glutamyl-phosphate reductase (AGPR), EC 1.2.1.38
   2-acetamido-5-oxopentanoate + NADP+ + phosphate <=> N-acetyl-L-gamma-glutamyl phosphate(3-) + H+ + NADPH  (cytosol)
   Genes: 1181765.3.4200_5.peg
   MetaNetX MNXR571

8. L-Glutamate 5-Semialdehyde Dehydratase (Spontaneous) (G5SADs)
   L-Glutamate 5-semialdehyde => 1-Pyrroline-5-carboxylate + H2O + H+  (cytosol)
   Rhea 28237; KEGG R03314; MetaNetX MNXR99897

Genes: 1181765.3.2833_1.peg, 1181765.3.1711_10.peg, 1181765.3.2634_14.peg, 1181765.3.3509.peg, 1181765.3.4200_5.peg, A17C_RS20520, A17C_RS12420, A17C_RS01410, WP_001540649.1, A17C_RS04230, 1181765.3.4597_21.peg, A17C_RS10035, WP_001362902.1, A17C_RS21085, WP_001305317.1, WP_001120720.1, A17C_RS10570, A17C_RS00850